Energy Metabolism in Dehalococcoides mccartyi
Subsystem of all_models_refined (auz107/DS_Lab), a genome-scale metabolic model of Dehalococcoides mccartyi. It holds 41 reactions and 181 genes.

- S Adenosyl L homocysteine + H2O ⇌ Adenosine + L Homocysteine in the cytosol. adenosylhomocysteinase, encoded by 116.
- Ethanol + NAD+ ⇌ Acetaldehyde + H + Nicotinamide adenine dinucleotide reduced in the cytosol. alcohol dehydrogenase ethanol NAD (EC 1.1.1.1, 1.1.1.71), encoded by 27 or 15.
- NAD+ + Propanol ⇌ H + Nicotinamide adenine dinucleotide reduced + Propanal in the cytosol. alcohol dehydrogenase propanol NAD, encoded by 27 or 15.
- ATP + H2O → ADP + H + Phosphate in the cytosol. ATP maintenance requirment (EC 3.6.1.15, 3.6.1.3, 3.6.1.5), no gene assigned.
- 2 Carboxy 2 5 dihydro 5 oxofuran 2 acetate + H → 5 Oxo 4 5 dihydrofuran 2 acetate + CO2 in the cytosol. 4 carboxymuconolactone decarboxylase (EC 4.1.1.44), encoded by 39.
- ATP + dGMP ⇌ ADP + dGDP in the cytosol. deoxyguanylate kinase dGMPATP (EC 2.7.4.12, 2.7.4.13, 2.7.4.8), encoded by 9.
- ATP + D Fructose 1 phosphate → ADP + D Fructose 1 6 bisphosphate + H in the cytosol. fructose 1 phosphate kinase, encoded by 355.
- sn Glycerol 3 phosphate + NAD+ ⇌ Dihydroxyacetone phosphate + H + Nicotinamide adenine dinucleotide reduced in the cytosol. glycerol 3 phosphate dehydrogenase NAD (EC 1.1.1.8, 1.1.1.94), encoded by 363.
- sn Glycerol 3 phosphate + NADP+ ⇌ Dihydroxyacetone phosphate + H + Nicotinamide adenine dinucleotide phosphate reduced in the cytosol. glycerol 3 phosphate dehydrogenase NADP (EC 1.1.1.94), encoded by 363.
- Dihydroxyacetone phosphate → Methylglyoxal + Phosphate in the cytosol. methylglyoxal synthase (EC 4.2.3.3), encoded by 30 or 397.
- ATP + GMP ⇌ ADP + GDP in the cytosol. guanylate kinase GMPATP (EC 2.7.4.8), encoded by 9.
- 2 Oxoglutarate + L Glutamine + H + Nicotinamide adenine dinucleotide reduced → 2 L Glutamate + NAD+ in the cytosol. glutamate synthase NADH2 (EC 1.4.1.14), encoded by 296 or 298.
- H2O + R S Lactoylglutathione → Reduced glutathione + H + D Lactate in the cytosol. hydroxyacylglutathione hydrolase (EC 3.1.2.6), encoded by 88 or 205.
- Mercury charged 2 + Nicotinamide adenine dinucleotide phosphate reduced ⇌ H + Mercury uncharged + NADP+ in the cytosol. mercury II reductase, encoded by 188.
- H + Menaquinone 7 + Nicotinamide adenine dinucleotide reduced → Menaquinol 7 + NAD+ in the cytosol. NADH dehydrogenase Menaquinone 7 no proton, encoded by (35 and 36 and 37 and 38) or (249 and 250 and 251 and 252 and 253 and 254 and 255 and 256 and 257 and 258 and 259) or 149 or (241 and 242 and 243) or 91 or (185 and 186 and 187) or (391 and 392 and 393 and 394 and 395 and 396).
- 4.5 H [cytosol] + Nicotinamide adenine dinucleotide reduced [cytosol] + Ubiquinone 8 [cytosol] → 3.5 H [extracellular space] + NAD+ [cytosol] + Ubiquinol 8 [cytosol]. NADH dehydrogenase ubiquinone 8 35 protons (EC 1.6.5.3), encoded by (35 and 36 and 37 and 38) or (249 and 250 and 251 and 252 and 253 and 254 and 255 and 256 and 257 and 258 and 259) or 149 or (241 and 242 and 243) or 91 or (185 and 186 and 187) or (391 and 392 and 393 and 394 and 395 and 396).
- 3 H [cytosol] + Menaquinone 8 [cytosol] + Nicotinamide adenine dinucleotide reduced [cytosol] → 2 H [extracellular space] + Menaquinol 8 [cytosol] + NAD+ [cytosol]. NADH dehydrogenase menaquinone 8 2 protons (EC 1.6.5.3), encoded by (35 and 36 and 37 and 38) or (249 and 250 and 251 and 252 and 253 and 254 and 255 and 256 and 257 and 258 and 259) or 149 or (241 and 242 and 243) or 91 or (185 and 186 and 187) or (391 and 392 and 393 and 394 and 395 and 396).
- 2 Demethylmenaquinone 8 [cytosol] + 3.8 H [cytosol] + Nicotinamide adenine dinucleotide reduced [cytosol] → 2 Demethylmenaquinol 8 [cytosol] + 2.8 H [extracellular space] + NAD+ [cytosol]. NADH dehydrogenase demethylmenaquinone 8 28 protons (EC 1.6.5.3), encoded by (35 and 36 and 37 and 38) or (249 and 250 and 251 and 252 and 253 and 254 and 255 and 256 and 257 and 258 and 259) or 149 or (241 and 242 and 243) or 91 or (185 and 186 and 187) or (391 and 392 and 393 and 394 and 395 and 396).
- H + Nicotinamide adenine dinucleotide phosphate reduced + Ubiquinone 8 → NADP+ + Ubiquinol 8 in the cytosol. Quinone oxidoreductase, encoded by 37 and 187 and 243.
- 4 H + 3 Nicotinamide adenine dinucleotide reduced + Nitrite → H2O + 3 NAD+ + Ammonium hydroxide in the cytosol. nitrite reductase NADH, encoded by 296.
- 4 H + 3 Nicotinamide adenine dinucleotide phosphate reduced + Nitrite → H2O + 3 NADP+ + Ammonium hydroxide in the cytosol. nitrite reductase NADPH (EC 1.7.1.4), encoded by 296.
- 2 Oxobutanoate + CoA → Formate + Propanoyl CoA in the cytosol. 2 Oxobutanoate formate lyase (EC 2.3.1, 2.3.1.54), encoded by 422.
- ATP + D Tagatose 6 phosphate → ADP + H + D Tagatose 1 6 biphosphate in the cytosol. Phosphofructokinase (EC 2.7.1.11, 2.7.1.144, 2.7.1.56), encoded by 355.
- D Glucose 1 phosphate ⇌ D Glucose 6 phosphate in the cytosol. phosphoglucomutase (EC 5.4.2.2, 5.4.2.5, 5.4.2.8), encoded by 114 or 120.
- D Mannose 1 phosphate ⇌ D Mannose 6 phosphate in the cytosol. phosphomannomutase (EC 5.4.2.8), encoded by 114 or 120.
- D Mannose 6 phosphate ⇌ D Fructose 6 phosphate in the cytosol. mannose 6 phosphate isomerase (EC 5.3.1.8), encoded by 113.
- ATP + D Fructose 6 phosphate → ADP + D Fructose 1 6 bisphosphate + H in the cytosol. phosphofructokinase (EC 2.7.1.11), encoded by 355.
- H2O + Diphosphate → H + 2 Phosphate in the cytosol. inorganic diphosphatase (EC 3.6.1.1), encoded by 55.
- ATP + D Ribose → ADP + H + alpha D Ribose 5 phosphate in the cytosol. ribokinase (EC 2.7.1.15), encoded by 178.
- H + Nicotinamide adenine dinucleotide phosphate reduced + Oxidized thioredoxin → NADP+ + Reduced thioredoxin in the cytosol. thioredoxin reductase NADPH (EC 1.6.4.5, 1.8.1.9), encoded by 126.
- 8 ferredoxin reduced 24Fe 4S [cytosol] + 4 H [cytosol] + Hexachlorobenzene [extracellular space] → 4 Chloride [extracellular space] + 1 4 Dichlorobenzene para Dichlorobenzene [extracellular space] + 8 ferredoxin oxidized 24Fe 4S [cytosol]. Chlorobenzene reductive dechlorination, encoded by (459 or 461 or 463 or 465 or 469 or 471 or 473 or 474 or 426 or 425 or 19 or 439 or 427 or 441 or 503 or 504 or 505 or 453 or 511 or 456 or 40 or 443 or 49 or 445 or 51 or 304 or 507 or 451 or 509 or 458 or 467 or 448 or 478 or 484 or 485 or 486 or 487 or 513 or 514 or 516 or 517 or 528 or 529 or 530 or 531 or 532 or 533 or 534 or 535 or 536 or 537) and (457 or 512 or 462 or 466 or 468 or 472 or 501 or 41 or 499 or 50 or 305 or 440 or 442 or 444 or 502 or 447 or 449 or 450 or 452 or 508 or 510 or 446 or 455 or 460 or 464 or 470 or 388 or 506 or 479 or 482 or 515 or 518 or 519 or 520 or 521 or 522 or 523 or 527 or 538 or 539 or 540 or 541 or 542 or 543 or 544 or 545 or 546 or 547 or 548 or 549).
- Carbon monoxide CO + 2 ferredoxin oxidized 24Fe 4S + H2O ⇌ CO2 + 2 ferredoxin reduced 24Fe 4S + 2 H in the cytosol. carbon monoxide dehydrogenase, encoded by 171 or 170 or 172 or 174.
- 8 ferredoxin reduced 24Fe 4S [cytosol] + 4 H [cytosol] + Tetrchloroethene [extracellular space] → 4 Chloride [extracellular space] + Ethylene [extracellular space] + 8 ferredoxin oxidized 24Fe 4S [cytosol]. Chloroethene reductive dechlorination, encoded by (459 or 461 or 463 or 465 or 469 or 471 or 473 or 474 or 426 or 425 or 19 or 439 or 427 or 441 or 503 or 504 or 505 or 453 or 511 or 456 or 40 or 443 or 49 or 445 or 51 or 304 or 507 or 451 or 509 or 458 or 467 or 448 or 478 or 484 or 485 or 486 or 487 or 513 or 514 or 516 or 517 or 528 or 529 or 530 or 531 or 532 or 533 or 534 or 535 or 536 or 537) and (457 or 512 or 462 or 466 or 468 or 472 or 501 or 41 or 499 or 50 or 305 or 440 or 442 or 444 or 502 or 447 or 449 or 450 or 452 or 508 or 510 or 446 or 455 or 460 or 464 or 470 or 388 or 506 or 479 or 482 or 515 or 518 or 519 or 520 or 521 or 522 or 523 or 527 or 538 or 539 or 540 or 541 or 542 or 543 or 544 or 545 or 546 or 547 or 548 or 549).
- 2 ferredoxin reduced 24Fe 4S + H + NADP+ ⇌ 2 ferredoxin oxidized 24Fe 4S + Nicotinamide adenine dinucleotide phosphate reduced in the cytosol. ferredoxin NADP reductase, encoded by 11.
- 2 ferredoxin oxidized 24Fe 4S [cytosol] + H2 [extracellular space] ⇌ 2 ferredoxin reduced 24Fe 4S [cytosol] + 2 H [extracellular space]. Ferredoxin hydrogenase, encoded by ((44 and 47) or 37 or 187 or 243 or 488) or ((238 and 239 and 240 and 245 and 246) or (20 and 21 and 22 and 23) or 150 or 483).
- CoA + 2 ferredoxin oxidized 24Fe 4S + Indolepyruvate ⇌ CO2 + 2 ferredoxin reduced 24Fe 4S + H + S 2 indol 3 yl acetyl CoA in the cytosol. indolepyruvate ferredoxin oxidoreductase, encoded by 269 and 270.
- CoA + 2 ferredoxin oxidized 24Fe 4S + Phenylpyruvate ⇌ CO2 + 2 ferredoxin reduced 24Fe 4S + H + Phenylacetyl CoA in the cytosol. indolepyruvate ferredoxin oxidoreductase phenylpyvurate, encoded by 269 and 270.
- 3 4 Hydroxyphenyl pyruvate + CoA + 2 ferredoxin oxidized 24Fe 4S ⇌ 4 Hydroxyphenylacetyl CoA + CO2 + 2 ferredoxin reduced 24Fe 4S + H in the cytosol. indolepyruvate ferredoxin oxidoreductase hydroxyphenylpyvurate, encoded by 269 and 270.
- 16 ATP + 8 ferredoxin reduced 24Fe 4S + 16 H2O + N2 ⇌ 16 ADP + 8 ferredoxin oxidized 24Fe 4S + H2 + 6 H + 2 Ammonium + 16 Phosphate in the cytosol. nitrogenase, encoded by 495 or 489 or 490 or 491 or 492 or 493 or 494.
- H + Oxaloacetate → CO2 + Pyruvate in the cytosol. Oxaloacetate decarboxylase, encoded by 24.
- ATP + Bicarbonate + Pyruvate → ADP + H + Oxaloacetate + Phosphate in the cytosol. pyruvate carboxylase (EC 6.4.1.1), encoded by 24 and 25.

Genes: 116, 27, 15, 459, 461, 463, 465, 469, 471, 473, 474, 426, 425, 19, 439, 427, 441, 503, 504, 505, 453, 511, 456, 40, 443, 49, 445, 51, 304, 507, 451, 509, 458, 467, 448, 478, 484, 485, 486, 487, 513, 514, 516, 517, 528, 529, 530, 531, 532, 533, 534, 535, 536, 537, 457, 512, 462, 466, 468, 472, 501, 41, 499, 50, 305, 440, 442, 444, 502, 447, 449, 450, 452, 508, 510, 446, 455, 460, 464, 470, 388, 506, 479, 482, 515, 518, 519, 520, 521, 522, 523, 527, 538, 539, 540, 541, 542, 543, 544, 545, 546, 547, 548, 549, 39, 171, 170, 172, 174, 9, 355, 11, 44, 47, 37, 187, 243, 488, 238, 239, 240, 245, 246, 20, 21, 22, 23, 150, 483, 363, 296, 298, 88, 205, 188, 269, 270, 113, 30, 397, 35, 36, 38, 249, 250, 251, 252, 253, 254, 255, 256, 257, 258, 259, 149, 241, 242, 91, 185, 186, 391, 392, 393, 394, 395, 396, 495, 489, 490, 491, 492, 493, 494, 422, 24, 25, 114, 120, 55, 178, 126